Alanine, aspartate and glutamate metabolism in Synechocystis sp. PCC 6803
Subsystem of Synechocystis_6803 (krotlkpt/syn-growth-fit), a genome-scale metabolic model of Synechocystis sp. PCC 6803. It holds 6 reactions and 8 genes.
The model file names no subsystems; reactions are grouped by the subsystem or pathway that their identifiers have in BiGG, VMH, KEGG or MetaCyc, so a group may be only a fragment of its pathway.

1. L-asparaginase, EC 3.5.1.1
   L-Asparagine + H2O => L-Aspartate + NH3  (cytosol)
   Genes: sll0422 or sll0585

2. L-aspartate oxidase (deaminating; oxaloacetate), EC 1.4.3.16
   L-Aspartate + H2O + Oxygen => Oxaloacetate + NH3 + H2O2  (cytosol)
   Genes: sll0631

3. L-alanine dehydrogenase, EC 1.4.1.1
   L-Alanine + NAD+ + H2O <=> Pyruvate + NH3 + NADH + H+  (cytosol)
   Genes: sll1682

4. Glutamine synthetase, EC 6.3.1.2
   ATP + L-Glutamate + NH3 => ADP + Orthophosphate + L-Glutamine + H+  (cytosol)
   Genes: slr0288 or slr1756

5. Glutaminase, EC 3.5.1.2
   L-Glutamine + H2O => L-Glutamate + NH3  (cytosol)
   Genes: slr2079

6. Glutamate dehydrogenase (NADP), EC 1.4.1.4
   L-Glutamate + NADP+ + H2O <=> 2-Oxoglutarate + NH3 + NADPH + H+  (cytosol)
   Genes: slr0710

Genes: slr0288, slr1756, slr2079, slr0710, sll0422, sll0585, sll1682, sll0631